Arginine and proline metabolism in Clostridiaceae nov ERR2221328
Subsystem of AGORA2 Clostridiaceae nov ERR2221328, a genome-scale metabolic model of Clostridiaceae nov ERR2221328, version 2.01. It holds 13 reactions and 14 genes.

1. 5-deoxyadenosine nuclosidase
   5-Deoxyadenosine + H2O => 5-deoxyribose + Adenine  (cytosol)

2. Adenosylmethionine Decarboxylase, EC 4.1.1.50
   S-Adenosyl-L-methionine + H+ => S-Adenosylmethioninamine + CO2  (cytosol)
   Genes: ERR2221328.contigs.RAST.CDS.1139

3. Arginine deiminase, EC 3.5.3.6
   L-arginine + H2O => L-citrulline + Ammonium  (cytosol)
   Genes: ERR2221328.contigs.RAST.CDS.926

4. arginine decarboxylase, EC 4.1.1.19
   L-arginine + H+ => agmatinium(2+) + CO2  (cytosol)
   Genes: ERR2221328.contigs.RAST.CDS.1138

5. agmatinase, EC 3.5.3.11
   agmatinium(2+) + H2O => Putrescine + Urea  (cytosol)
   Genes: ERR2221328.contigs.RAST.CDS.1136

6. Carbamate kinase, EC 2.7.2.2
   ATP + CO2 + Ammonium <=> ADP + Carbamoyl phosphate + 2 H+  (cytosol)
   Genes: ERR2221328.contigs.RAST.CDS.929

7. L-Erythro-4-Hydroxyglutamate:2-Oxoglutarate Aminotransferase, EC 2.6.1.1
   2-Oxoglutarate + erythro-4-hydroxy-L-glutamate(1-) => 4-hydroxy-2-oxoglutarate(2-) + L-glutamate  (cytosol)
   Genes: ERR2221328.contigs.RAST.CDS.2686 or ERR2221328.contigs.RAST.CDS.1287 or ERR2221328.contigs.RAST.CDS.2403

8. 2-dehydro-3-deoxy-phosphogluconate aldolase, EC 4.1.2.14
   4-hydroxy-2-oxoglutarate(2-) <=> glyoxylate + Pyruvate  (cytosol)
   Genes: ERR2221328.contigs.RAST.CDS.908 and ERR2221328.contigs.RAST.CDS.908

9. glutamate 5-kinase, EC 2.7.2.11
   ATP + L-glutamate => ADP + L-Glutamate 5-phosphate  (cytosol)
   Genes: ERR2221328.contigs.RAST.CDS.996

10. Glutamate-5-semialdehyde dehydrogenase, reversible, EC 1.2.1.41
   L-Glutamate 5-phosphate + H+ + NADPH <=> L-Glutamate 5-semialdehyde + NADP+ + phosphate  (cytosol)
   Genes: ERR2221328.contigs.RAST.CDS.997

11. methylthioadenosine nucleosidase, EC 3.2.2.16
   5-Methylthioadenosine + H2O => 5-Methylthio-D-ribose + Adenine  (cytosol)
   Genes: (ERR2221328.contigs.RAST.CDS.676 or ERR2221328.contigs.RAST.CDS.155) and (ERR2221328.contigs.RAST.CDS.676 or ERR2221328.contigs.RAST.CDS.155)

12. L-ProlineNADP+ 5-oxidoreductase, EC 1.5.1.2
   NADP+ + L-proline <=> 1-Pyrroline-5-carboxylate + 2 H+ + NADPH  (cytosol)
   Genes: ERR2221328.contigs.RAST.CDS.136

13. L-ProlineNAD+ 5-Oxidoreductase, EC 1.5.1.2, 1.5.99.8
   NAD+ + L-proline => 1-Pyrroline-5-carboxylate + 2 H+ + NADH  (cytosol)
   Genes: ERR2221328.contigs.RAST.CDS.136

Genes: ERR2221328.contigs.RAST.CDS.1139, ERR2221328.contigs.RAST.CDS.1136, ERR2221328.contigs.RAST.CDS.926, ERR2221328.contigs.RAST.CDS.1138, ERR2221328.contigs.RAST.CDS.929, ERR2221328.contigs.RAST.CDS.908, ERR2221328.contigs.RAST.CDS.2686, ERR2221328.contigs.RAST.CDS.1287, ERR2221328.contigs.RAST.CDS.2403, ERR2221328.contigs.RAST.CDS.997, ERR2221328.contigs.RAST.CDS.996, ERR2221328.contigs.RAST.CDS.676, ERR2221328.contigs.RAST.CDS.155, ERR2221328.contigs.RAST.CDS.136